# Carbon fixation pathways in prokaryotes - Synechococcus sp. WH 8109
KEGG pathway syh00720
Organism: Synechococcus sp. WH 8109 (Prokaryotes > Bacteria > Cyanobacteriota > Synechococcus)
Genes are placed on KEGG's reference pathway by orthology. The organism may not use every step.
Class: Metabolism > Energy metabolism

Reactions
Acetyl-CoA => Malonyl-CoA. ATP + Acetyl-CoA + HCO3- <=> ADP + Orthophosphate + Malonyl-CoA (R00742, EC 6.4.1.2). Catalysed by acetyl-CoA carboxylase, biotin carboxylase subunit: accC (Syncc8109_2347); acetyl-CoA carboxylase carboxyl transferase subunit alpha: accA (Syncc8109_1974); acetyl-CoA carboxylase carboxyl transferase subunit beta: accD (Syncc8109_0821); acetyl-CoA carboxylase biotin carboxyl carrier protein: accB (Syncc8109_0034).
Fumarate <=> (S)-Malate. (S)-Malate <=> Fumarate + H2O (R01082, EC 4.2.1.2). Catalysed by fumarate hydratase, class II: fumC (Syncc8109_2129).
Phosphoenolpyruvate => Oxaloacetate. Orthophosphate + Oxaloacetate <=> H2O + Phosphoenolpyruvate + CO2 (R00345, EC 4.1.1.31). Catalysed by phosphoenolpyruvate carboxylase: ppc (Syncc8109_0409).
2-Oxoglutarate => Isocitrate. Isocitrate + NADP+ <=> 2-Oxoglutarate + CO2 + NADPH + H+ (R00267, EC 1.1.1.42). Catalysed by isocitrate dehydrogenase: icd (Syncc8109_0169).
Isocitrate => cis-Aconitate. Isocitrate <=> cis-Aconitate + H2O (R01900, EC 4.2.1.3). Catalysed by aconitate hydratase 2 / 2-methylisocitrate dehydratase: acnB (Syncc8109_2737).
cis-Aconitate => Citrate. Citrate <=> cis-Aconitate + H2O (R01325, EC 4.2.1.3). Catalysed by aconitate hydratase 2 / 2-methylisocitrate dehydratase: acnB.
10-Formyltetrahydrofolate => 5,10-Methenyltetrahydrofolate. 5,10-Methenyltetrahydrofolate + H2O <=> 10-Formyltetrahydrofolate + H+ (R01655, EC 3.5.4.9). Catalysed by methylenetetrahydrofolate dehydrogenase (NADP+) / methenyltetrahydrofolate cyclohydrolase: folD (Syncc8109_2024).
5,10-Methenyltetrahydrofolate => 5,10-Methylenetetrahydrofolate. 5,10-Methylenetetrahydrofolate + NADP+ <=> 5,10-Methenyltetrahydrofolate + NADPH (R01220, EC 1.5.1.5). Catalysed by methylenetetrahydrofolate dehydrogenase (NADP+) / methenyltetrahydrofolate cyclohydrolase: folD.
5,10-Methylenetetrahydrofolate => 5-Methyltetrahydrofolate. 5-Methyltetrahydrofolate + NAD+ <=> 5,10-Methylenetetrahydrofolate + NADH + H+ (R07168, EC 1.5.1.54). Catalysed by methylenetetrahydrofolate reductase (NADH): Syncc8109_2514.
Acetate => Acetyl-CoA. ATP + Acetate + CoA <=> AMP + Diphosphate + Acetyl-CoA (R00235, EC 6.2.1.1). Catalysed by acetyl-CoA synthetase: acs (Syncc8109_1549).
